# Nucleotide metabolism - Fluviispira sanaruensis
KEGG pathway sbf01232
Organism: Fluviispira sanaruensis (Prokaryotes > Bacteria > Bdellovibrionota > Fluviispira)
Derived from the reference map by orthology, which does not show that the pathway is active here.
Class: Pathway map

Deoxyribonucleotide biosynthesis, ADP/GDP/CDP/UDP => dATP/dGTP/dCTP/dUTP (module M00053, complete in this genome)
1. ADP => dADP. dADP + Thioredoxin disulfide + H2O <=> Thioredoxin + ADP (R02017, EC 1.17.4.1). Catalysed by ribonucleoside-diphosphate reductase alpha chain: JCM31447_16140, JCM31447_312900; ribonucleoside-diphosphate reductase beta chain: JCM31447_16130.
2. dADP <=> dATP. ATP + dADP <=> ADP + dATP (R01137, EC 2.7.4.6). Catalysed by nucleoside-diphosphate kinase: JCM31447_30140.
3. New starting compound: GDP => dGDP. dGDP + Thioredoxin disulfide + H2O <=> GDP + Thioredoxin (R02019, EC 1.17.4.1). Catalysed by ribonucleoside-diphosphate reductase alpha chain: JCM31447_16140, JCM31447_312900; ribonucleoside-diphosphate reductase beta chain: JCM31447_16130.
4. dGDP <=> dGTP. ATP + dGDP <=> ADP + dGTP (R01857, EC 2.7.4.6). Catalysed by nucleoside-diphosphate kinase: JCM31447_30140.
5. New starting compound: CDP => dCDP. dCDP + Thioredoxin disulfide + H2O <=> Thioredoxin + CDP (R02024, EC 1.17.4.1). Catalysed by ribonucleoside-diphosphate reductase alpha chain: JCM31447_16140, JCM31447_312900; ribonucleoside-diphosphate reductase beta chain: JCM31447_16130.
6. dCDP <=> dCTP. ATP + dCDP <=> ADP + dCTP (R02326, EC 2.7.4.6). Catalysed by nucleoside-diphosphate kinase: JCM31447_30140.
7. New starting compound: UDP <=> dUDP. dUDP + Thioredoxin disulfide + H2O <=> Thioredoxin + UDP (R02018, EC 1.17.4.1). Catalysed by ribonucleoside-diphosphate reductase alpha chain: JCM31447_16140, JCM31447_312900; ribonucleoside-diphosphate reductase beta chain: JCM31447_16130.
8. dUDP <=> dUTP. ATP + dUDP <=> ADP + dUTP (R02331, EC 2.7.4.6). Catalysed by nucleoside-diphosphate kinase: JCM31447_30140.

Pyrimidine deoxyribonucleotide biosynthesis, UDP => dTTP (module M00938, complete in this genome)
1. UDP <=> dUDP. Reaction R02018 (JCM31447_16140, JCM31447_312900, JCM31447_16130), as in step 7 of module M00053.
2. dUDP <=> dUTP. Reaction R02331 (JCM31447_30140), as in step 8 of module M00053.
3. dUTP => dUMP. dUTP + H2O <=> dUMP + Diphosphate (R02100, EC 3.6.1.23). Catalysed by dUTP diphosphatase: JCM31447_05870.
4. dUMP => dTMP. 5,10-Methylenetetrahydrofolate + dUMP + NADPH + H+ <=> Tetrahydrofolate + dTMP + NADP+ (R06613, EC 2.1.1.148). Catalysed by thymidylate synthase (FAD): thyX (JCM31447_11810).
5. dTMP => dTDP. ATP + dTMP <=> ADP + dTDP (R02094, EC 2.7.4.9). Catalysed by dTMP kinase: JCM31447_18510.
6. dTDP <=> dTTP. ATP + dTDP <=> ADP + dTTP (R02093, EC 2.7.4.6). Catalysed by nucleoside-diphosphate kinase: JCM31447_30140.

Adenine ribonucleotide biosynthesis, IMP => ADP,ATP (module M00049, complete in this genome)
1. IMP => N6-(1,2-Dicarboxyethyl)-AMP. GTP + IMP + L-Aspartate <=> GDP + Orthophosphate + N6-(1,2-Dicarboxyethyl)-AMP (R01135, EC 6.3.4.4). Catalysed by adenylosuccinate synthase: JCM31447_19580.
2. N6-(1,2-Dicarboxyethyl)-AMP => AMP. N6-(1,2-Dicarboxyethyl)-AMP <=> Fumarate + AMP (R01083, EC 4.3.2.2). Catalysed by adenylosuccinate lyase: JCM31447_11670.
3. AMP <=> ADP. ATP + AMP <=> 2 ADP (R00127, EC 2.7.4.3). Catalysed by adenylate kinase: JCM31447_23420.
4. ADP <=> ATP. ATP + NDP <=> ADP + Nucleoside triphosphate (R00331, EC 2.7.4.6). Catalysed by nucleoside-diphosphate kinase: JCM31447_30140.

Guanine ribonucleotide biosynthesis, IMP => GDP,GTP (module M00050, partly present)
1. IMP => Xanthosine 5'-phosphate. IMP + NAD+ + H2O <=> Xanthosine 5'-phosphate + NADH + H+ (R01130, EC 1.1.1.205). Catalysed by IMP dehydrogenase: JCM31447_29120.
2. Xanthosine 5'-phosphate => GMP. ATP + Xanthosine 5'-phosphate + Ammonia <=> AMP + Diphosphate + GMP (R01230, EC 6.3.5.2). Catalysed by GMP synthase (glutamine-hydrolysing): JCM31447_29130. Alternatively: ATP + Xanthosine 5'-phosphate + L-Glutamine + H2O <=> AMP + Diphosphate + GMP + L-Glutamate (R01231, EC 6.3.5.2). Catalysed by GMP synthase (glutamine-hydrolysing): JCM31447_29130.
3. GMP <=> GDP. Reaction R00332. No gene is listed for this step.
4. GDP <=> GTP. ATP + GDP <=> ADP + GTP (R00330, EC 2.7.4.6). Catalysed by nucleoside-diphosphate kinase: JCM31447_30140.

Pyrimidine ribonucleotide biosynthesis, UMP => UDP/UTP,CDP/CTP (module M00052, partly present)
1. UMP <=> UDP. Reaction R00158. No gene is listed for this step.
2. UDP <=> UTP. ATP + UDP <=> ADP + UTP (R00156, EC 2.7.4.6). Catalysed by nucleoside-diphosphate kinase: JCM31447_30140.
3. UTP => CTP. ATP + UTP + Ammonia <=> ADP + Orthophosphate + CTP (R00571, EC 6.3.4.2). Catalysed by CTP synthase: pyrG (JCM31447_17760). Alternatively: ATP + UTP + L-Glutamine + H2O <=> ADP + Orthophosphate + CTP + L-Glutamate (R00573, EC 6.3.4.2). Catalysed by CTP synthase: pyrG.
4. CTP <=> CDP. ATP + CDP <=> ADP + CTP (R00570, EC 2.7.4.6). Catalysed by nucleoside-diphosphate kinase: JCM31447_30140.

Adenine ribonucleotide degradation, AMP => Urate (module M00958, partly present)
1. AMP => IMP. Reaction R00181. No gene is listed for this step.
2. IMP => Inosine. IMP + H2O <=> Inosine + Orthophosphate (R01126, EC 3.1.3.5). Catalysed by 5'/3'-nucleotidase: JCM31447_10710.
3. From the substrate of step 1: AMP => Adenosine. AMP + H2O <=> Adenosine + Orthophosphate (R00183, EC 3.1.3.5). Catalysed by 5'/3'-nucleotidase: JCM31447_10710.
4. Adenosine => Inosine. Adenosine + H2O <=> Inosine + Ammonia (R01560, EC 3.5.4.4). Catalysed by purine-nucleoside/S-methyl-5'-thioadenosine phosphorylase / adenosine deaminase: JCM31447_04820.
5. Inosine <=> Hypoxanthine. Inosine + Orthophosphate <=> Hypoxanthine + alpha-D-Ribose 1-phosphate (R01863, EC 2.4.2.1). Catalysed by purine-nucleoside phosphorylase: JCM31447_20020; purine-nucleoside/S-methyl-5'-thioadenosine phosphorylase / adenosine deaminase: JCM31447_04820.
6. Hypoxanthine => Xanthine. Reaction R01768 or R01769. No gene is listed for this step.
7. Xanthine => Urate. Reaction R02103 or R02107. No gene is listed for this step.

Guanine ribonucleotide degradation, GMP => Urate (module M00959, partly present)
1. GMP => Guanosine. GMP + H2O <=> Guanosine + Orthophosphate (R01227, EC 3.1.3.5). Catalysed by 5'/3'-nucleotidase: JCM31447_10710.
2. Guanosine <=> Guanine. Guanosine + Orthophosphate <=> Guanine + alpha-D-Ribose 1-phosphate (R02147, EC 2.4.2.1). Catalysed by purine-nucleoside phosphorylase: JCM31447_20020; purine-nucleoside/S-methyl-5'-thioadenosine phosphorylase / adenosine deaminase: JCM31447_04820.
3. Guanine => Xanthine. Reaction R01676. No gene is listed for this step.
4. Xanthine => Urate. Reaction R02103 or R02107. No gene is listed for this step.

Further reactions
* AMP => Adenine. AMP + H2O <=> Adenine + D-Ribose 5-phosphate (R00182, EC 3.2.2.4). Catalysed by AMP nucleosidase: JCM31447_312600.
* Adenine <=> AMP. AMP + Diphosphate <=> Adenine + 5-Phospho-alpha-D-ribose 1-diphosphate (R00190, EC 2.4.2.7). Catalysed by adenine phosphoribosyltransferase: JCM31447_15610.
* Adenine => Hypoxanthine. Adenine + H2O <=> Hypoxanthine + Ammonia (R01244, EC 3.5.4.2). Catalysed by adenine deaminase: JCM31447_15710.
* Hypoxanthine => IMP. IMP + Diphosphate <=> Hypoxanthine + 5-Phospho-alpha-D-ribose 1-diphosphate (R01132, EC 2.4.2.8). Catalysed by hypoxanthine phosphoribosyltransferase: JCM31447_20030.
* dGMP => Deoxyguanosine. dGMP + H2O <=> Deoxyguanosine + Orthophosphate (R01968, EC 3.1.3.5). Catalysed by 5'/3'-nucleotidase: JCM31447_10710.
* Deoxyguanosine <=> Guanine. Deoxyguanosine + Orthophosphate <=> Guanine + 2-Deoxy-D-ribose 1-phosphate (R01969, EC 2.4.2.1). Catalysed by purine-nucleoside phosphorylase: JCM31447_20020.
* Guanine => GMP. GMP + Diphosphate <=> Guanine + 5-Phospho-alpha-D-ribose 1-diphosphate (R01229, EC 2.4.2.8). Catalysed by hypoxanthine phosphoribosyltransferase: JCM31447_20030.
* Cytosine => Uracil. Cytosine + H2O <=> Uracil + Ammonia (R00974, EC 3.5.4.1). Catalysed by cytosine/creatinine deaminase: JCM31447_19440.
* Uracil => UMP. UMP + Diphosphate <=> Uracil + 5-Phospho-alpha-D-ribose 1-diphosphate (R00966, EC 2.4.2.9). Catalysed by uracil phosphoribosyltransferase: JCM31447_21220.
* UMP => Uridine. UMP + H2O <=> Uridine + Orthophosphate (R00963, EC 3.1.3.5). Catalysed by 5'/3'-nucleotidase: JCM31447_10710.
* Uridine => UMP. ATP + Uridine <=> ADP + UMP (R00964, EC 2.7.1.48). Catalysed by uridine kinase: JCM31447_21230, JCM31447_27520.
* Uridine => UMP. GTP + Uridine <=> GDP + UMP (R00968, EC 2.7.1.48). Catalysed by uridine kinase: JCM31447_21230, JCM31447_27520.
* Uridine <=> Uracil. Uridine + Orthophosphate <=> Uracil + alpha-D-Ribose 1-phosphate (R01876, EC 2.4.2.3). Catalysed by uridine phosphorylase: JCM31447_13540.
* CMP => Cytidine. CMP + H2O <=> Cytidine + Orthophosphate (R00511, EC 3.1.3.5). Catalysed by 5'/3'-nucleotidase: JCM31447_10710.
* Cytidine => CMP. ATP + Cytidine <=> ADP + CMP (R00513, EC 2.7.1.48). Catalysed by uridine kinase: JCM31447_21230, JCM31447_27520.
* CMP <=> CDP. ATP + CMP <=> ADP + CDP (R00512, EC 2.7.4.25). Catalysed by CMP/dCMP kinase: JCM31447_00150, JCM31447_09710.
* Cytidine => CMP. GTP + Cytidine <=> GDP + CMP (R00517, EC 2.7.1.48). Catalysed by uridine kinase: JCM31447_21230, JCM31447_27520.
* dCMP => dUMP. dCMP + H2O <=> dUMP + Ammonia (R01663, EC 3.5.4.12). Catalysed by dCMP deaminase: dctD (JCM31447_29350).
* dUMP => dUDP. ATP + dUMP <=> ADP + dUDP (R02098, EC 2.7.4.9). Catalysed by dTMP kinase: JCM31447_18510.
* dUMP => Deoxyuridine. dUMP + H2O <=> Deoxyuridine + Orthophosphate (R02102, EC 3.1.3.5). Catalysed by 5'/3'-nucleotidase: JCM31447_10710.
* Deoxyuridine => dUMP. ATP + Deoxyuridine <=> ADP + dUMP (R02099, EC 2.7.1.21). Catalysed by thymidine kinase: JCM31447_14440.
* dCMP => Deoxycytidine. dCMP + H2O <=> Deoxycytidine + Orthophosphate (R01664, EC 3.1.3.5). Catalysed by 5'/3'-nucleotidase: JCM31447_10710.
* dCMP <=> dCDP. ATP + dCMP <=> ADP + dCDP (R01665, EC 2.7.4.25). Catalysed by CMP/dCMP kinase: JCM31447_00150, JCM31447_09710.
* dTMP => Thymidine. dTMP + H2O <=> Thymidine + Orthophosphate (R01569, EC 3.1.3.5). Catalysed by 5'/3'-nucleotidase: JCM31447_10710.
* Thymidine => dTMP. ATP + Thymidine <=> ADP + dTMP (R01567, EC 2.7.1.21). Catalysed by thymidine kinase: JCM31447_14440.
* dTTP => dTMP. dTTP + H2O <=> dTMP + Diphosphate (R11323, EC 3.6.1.9, 3.6.1.-). Catalysed by nucleoside triphosphate diphosphatase: JCM31447_09250; nucleoside triphosphate pyrophosphatase: JCM31447_17500.
* Adenosine <=> Adenine. Adenosine + Orthophosphate <=> Adenine + alpha-D-Ribose 1-phosphate (R01561, EC 2.4.2.1). Catalysed by purine-nucleoside phosphorylase: JCM31447_20020; purine-nucleoside/S-methyl-5'-thioadenosine phosphorylase / adenosine deaminase: JCM31447_04820.
* Xanthine => Xanthosine 5'-phosphate. Xanthosine 5'-phosphate + Diphosphate <=> Xanthine + 5-Phospho-alpha-D-ribose 1-diphosphate (R02142, EC 2.4.2.8). Catalysed by hypoxanthine phosphoribosyltransferase: JCM31447_20030.
* Xanthosine 5'-phosphate => Xanthosine. Xanthosine 5'-phosphate + H2O <=> Xanthosine + Orthophosphate (R02719, EC 3.1.3.5). Catalysed by 5'/3'-nucleotidase: JCM31447_10710.
* Xanthosine <=> Xanthine. Xanthosine + Orthophosphate <=> Xanthine + alpha-D-Ribose 1-phosphate (R02297, EC 2.4.2.1). Catalysed by purine-nucleoside phosphorylase: JCM31447_20020.
* ATP => AMP. ATP + H2O <=> AMP + Diphosphate (R00087, EC 3.6.1.9). Catalysed by nucleoside triphosphate diphosphatase: JCM31447_09250.
* GTP => GMP. GTP + H2O <=> GMP + Diphosphate (R00426, EC 3.6.1.9). Catalysed by nucleoside triphosphate diphosphatase: JCM31447_09250.
* UTP => UMP. UTP + H2O <=> UMP + Diphosphate (R00662, EC 3.6.1.9, 3.6.1.-). Catalysed by nucleoside triphosphate diphosphatase: JCM31447_09250; nucleoside triphosphate pyrophosphatase: JCM31447_17500.
* CTP => CMP. CTP + H2O <=> CMP + Diphosphate (R00515, EC 3.6.1.9, 3.6.1.-). Catalysed by nucleoside triphosphate diphosphatase: JCM31447_09250; nucleoside triphosphate pyrophosphatase: JCM31447_17500.
* XTP => Xanthosine 5'-phosphate. XTP + H2O <=> Xanthosine 5'-phosphate + Diphosphate (R02720, EC 3.6.1.66). Catalysed by XTP/dITP diphosphohydrolase: JCM31447_00080.
* dIDP <=> dITP. ATP + dIDP <=> ADP + dITP (R03530, EC 2.7.4.6). Catalysed by nucleoside-diphosphate kinase: JCM31447_30140.
* dITP => 2'-Deoxyinosine 5'-phosphate. dITP + H2O <=> 2'-Deoxyinosine 5'-phosphate + Diphosphate (R03531, EC 3.6.1.66). Catalysed by XTP/dITP diphosphohydrolase: JCM31447_00080.
* 2'-Deoxyinosine 5'-phosphate => Deoxyinosine. 2'-Deoxyinosine 5'-phosphate + H2O <=> Deoxyinosine + Orthophosphate (R12958, EC 3.1.3.5). Catalysed by 5'/3'-nucleotidase: JCM31447_10710.
* Deoxyinosine <=> Hypoxanthine. Deoxyinosine + Orthophosphate <=> Hypoxanthine + 2-Deoxy-D-ribose 1-phosphate (R02748, EC 2.4.2.1). Catalysed by purine-nucleoside phosphorylase: JCM31447_20020.
* IDP <=> ITP. ATP + IDP <=> ADP + ITP (R00722, EC 2.7.4.6). Catalysed by nucleoside-diphosphate kinase: JCM31447_30140.
* dAMP <=> dADP. ATP + dAMP <=> ADP + dADP (R01547, EC 2.7.4.3). Catalysed by adenylate kinase: JCM31447_23420.
* dAMP => Deoxyadenosine. dAMP + H2O <=> Deoxyadenosine + Orthophosphate (R02088, EC 3.1.3.5). Catalysed by 5'/3'-nucleotidase: JCM31447_10710.
* Deoxyadenosine <=> Adenine. Deoxyadenosine + Orthophosphate <=> Adenine + 2-Deoxy-D-ribose 1-phosphate (R02557, EC 2.4.2.1). Catalysed by purine-nucleoside phosphorylase: JCM31447_20020.

Modules complete in this genome
* Adenine ribonucleotide biosynthesis, IMP => ADP,ATP (M00049)
* Deoxyribonucleotide biosynthesis, ADP/GDP/CDP/UDP => dATP/dGTP/dCTP/dUTP (M00053)
* Pyrimidine deoxyribonucleotide biosynthesis, UDP => dTTP (M00938)
